Populus_trichocarpa_SEED_model (dengxiao01/model_contorl): cis-vaccenate biosynthesis
Organism: Populus trichocarpa
3 reactions and 11 genes.
The model file names no subsystems; reactions are grouped by the subsystem or pathway that their identifiers have in BiGG, VMH, KEGG or MetaCyc, so a group may be only a fragment of its pathway.

reaction | equation | compartment | EC | gene rule | PMID
rxn28487_d0: RXN-9555 | H2O + Cis-vaccenoyl-ACPs ⇌ H+ + ACP + (11Z)-octadec-11-enoate | stroma_0 | 3.1.2.14 | Potri.T082100.1 or Potri.006G155800.1 or Potri.006G157200.1 or Potri.002G245600.1 | -
rxn17469_d0: FabF_d0 | CO2 + ACP + 3-oxo-cis-vaccenoyl-ACPs → Malonyl-acyl-carrierprotein- + O-(S-9Z-hexadecenoylpantetheine-4'-phosphoryl)-L-serine residue | stroma_0 | 2.3.1.179 | Potri.011G079700.1 or Potri.003G142000.1 or Potri.001G088700.1 or Potri.004G131500.1 | -
rxn37651_d0: 1.3.1.9-RXN | NAD + Cis-vaccenoyl-ACPs ⇌ NADH + H+ + a ( 2-trans-11-cis)-octadeca-2,11-dienoyl-[acyl-carrier protein] | stroma_0 | 1.3.1.9 | Potri.T111000.1 or Potri.003G212700.1 or Potri.001G013500.1 | -

Genes: Potri.011G079700.1, Potri.003G142000.1, Potri.001G088700.1, Potri.004G131500.1, Potri.T082100.1, Potri.006G155800.1, Potri.006G157200.1, Potri.002G245600.1, Potri.T111000.1, Potri.003G212700.1, Potri.001G013500.1